One subsystem of 230 (emmaatlls/git_repository_emma), a genome-scale metabolic model of an organism or community that the file does not name: 14 reactions and 16 genes.
The model file names no subsystems; reactions are grouped by the subsystem or pathway that their identifiers have in BiGG, VMH, KEGG or MetaCyc, so a group may be only a fragment of its pathway.

- 2-Amino-4-hydroxy-6-(erythro-1,2,3-trihydroxypropyl)dihydropteridine triphosphate + 3 H2O -> Dihydroneopterin + 2 H+ + 3 Phosphate in the cytosol. Alkaline phosphatase  Dihydroneopterin (EC 3.1.3.1), encoded by OLAFBI_01360 or OLAFBI_01362.
- Folate + NADPH + H+ -> 7,8-Dihydrofolate + NADP+ in the cytosol. Folate reductase (EC 1.5.1.3), encoded by OLAFBI_03514.
- Glycolaldehyde + H2O + NAD+ -> Glycolate + 2 H+ + NADH in the cytosol. Glycolaldehyde dehydrogenase (EC 1.2.1.21), encoded by OLAFBI_01694 or OLAFBI_03262.
- 2 Amino 4 hydroxy 6 hydroxymethyl 7 8 dihydropteridine + ATP -> 2 Amino 4 hydroxy 6 hydroxymethyl 7 8 dihydropteridine diphosphate + AMP + H+ in the cytosol. 2-amino-4-hydroxy-6-hydroxymethyldihydropteridine diphosphokinase, no gene assigned.
- 2 Amino 4 hydroxy 6 hydroxymethyl 7 8 dihydropteridine diphosphate + 4-Aminobenzoate -> Dihydropteroate + Diphosphate in the cytosol. Dihydropteroate synthase (EC 2.5.1.15), encoded by OLAFBI_00099.
- 5-Formyltetrahydrofolate + ATP -> ADP + 5,10-Methenyltetrahydrofolate + Phosphate in the cytosol. 5 formethyltetrahydrofolate cyclo ligase (EC 6.3.3.2), encoded by OLAFBI_02788.
- H2O + 5,10-Methenyltetrahydrofolate <-> 10-Formyltetrahydrofolate + H+ in the cytosol. Methenyltetrahydrofolate cyclohydrolase (EC 1.5.1.15, 3.5.4.9), encoded by OLAFBI_02334.
- 10-Formyltetrahydrofolate + H2O -> Formate + H+ + 5,6,7,8-Tetrahydrofolate in the cytosol. Formyltetrahydrofolate deformylase (EC 3.5.1.10), encoded by OLAFBI_04483.
- ATP + Formate + 5,6,7,8-Tetrahydrofolate -> 10-Formyltetrahydrofolate + ADP + Phosphate in the cytosol. Formate-tetrahydrofolate ligase (EC 6.3.4.3), encoded by OLAFBI_02334.
- Glycine + NAD+ + 5,6,7,8-Tetrahydrofolate -> CO2 + 5,10-Methylenetetrahydrofolate + NADH + Ammonium in the cytosol. Glycine Cleavage System (EC 1.4.4.2, 1.8.1.4, 2.1.2.10), encoded by OLAFBI_02535 or (OLAFBI_00210 and OLAFBI_04731) or (OLAFBI_02535 and OLAFBI_04297).
- 5,10-Methylenetetrahydrofolate + NADP+ <-> 5,10-Methenyltetrahydrofolate + NADPH in the cytosol. Methylenetetrahydrofolate dehydrogenase (NADP) (EC 1.5.1.5), encoded by OLAFBI_02334.
- H2O + 5,10-Methenyltetrahydrofolate -> 5-Formyltetrahydrofolate + H+ in the cytosol. Tetrahydrofolate aminomethyltransferase (EC 2.1.2.10), encoded by OLAFBI_00187.
- 5,10-Methylenetetrahydrofolate + NAD+ -> 5,10-Methenyltetrahydrofolate + NADH in the cytosol. Methylenetetrahydrofolate dehydrogenase  NAD (EC 1.5.1.15), encoded by OLAFBI_02036.
- 2 H+ + 5,10-Methylenetetrahydrofolate + NADPH -> 5-Methyltetrahydrofolate + NADP+ in the cytosol. 5 10 methylenetetrahydrofolatereductase  NADPH (EC 1.5.1.20), encoded by OLAFBI_03558.

Subsystem: Folate Metabolism